Cardiolipin Biosynthesis CL(i-16:0/i-16:0/i-20:0/a-25:0) (PW546682)

Organism: Mus musculus
Category: Metabolic
Propagated by homology from PW467833

Reactions among these elements
1. Dihydroxyacetone phosphate + NADH => Glycerol 3-phosphate + NAD; enzyme: Glycerol-3-phosphate dehydrogenase [NAD(+)], cytoplasmic (Gpd1)

Proteins
Glycerol-3-phosphate dehydrogenase [NAD(+)], cytoplasmic (Gpd1, P13707); Glycerol-3-phosphate dehydrogenase [NAD(+)], cytoplasmic (Gpd1, Q5DTS5); 1-Acyl-sn-glycerol-3-phosphate acyltransferase epsilon (Agpat5, Q9D1E8); 1-acyl-sn-glycerol-3-phosphate acyltransferase epsilon (Agpat5, Q8CGN6); Phosphatidate cytidylyltransferase 2 (Cds2, Q99L43); Phosphatidate cytidylyltransferase 2 (Cds2, Q6NSU1); CDP-diacylglycerol--glycerol-3-phosphate 3-phosphatidyltransferase, mitochondrial (Pgs1, Q8BHF7); CDP-diacylglycerol--glycerol-3-phosphate 3-phosphatidyltransferase, mitochondrial (Pgs1, Q8R4R7); Phosphatidylglycerophosphatase and protein-tyrosine phosphatase 1 (Ptpmt1, Q66GT5); Phosphatidylglycerophosphatase and protein-tyrosine phosphatase 1 (Ptpmt1, Q9D622); Glycerol-3-phosphate acyltransferase; Cardiolipin synthase

Genes in the diagram
Gpam, Crls1

Metabolites
CDP-DG(i-16:0/i-16:0); CDP-DG(i-20:0/a-25:0); Coenzyme A; Cytidine monophosphate; Cytidine triphosphate; Dihydroxyacetone phosphate; Glycerol 3-phosphate; Hydrogen Ion; Isohexadecanoyl-CoA; NAD; NADH; PG(16:0/16:0); Phosphate; Pyrophosphate; Water

Summary
Cardiolipin (CL) is an important component of the inner mitochondrial membrane where it constitutes about 20% of the total lipid composition. It is essential for the optimal function of numerous enzymes that are involved in mitochondrial energy metabolism (Wikipedia). Cardiolipin biosynthesis occurs mainly in the mitochondria, but there also exists an alternative synthesis route for CDP-diacylglycerol that takes place in the endoplasmic reticulum. This second route may supplement this pathway. All membrane-localized enzymes are coloured dark green in the image. First, dihydroxyacetone phosphate (or glycerone phosphate) from glycolysis is used by the cytosolic enzyme glycerol-3-phosphate dehydrogenase [NAD(+)] to synthesize sn-glycerol 3-phosphate. Second, the mitochondrial outer membrane enzyme glycerol-3-phosphate acyltransferase esterifies an acyl-group to the sn-1 position of sn-glycerol 3-phosphate to form 1-acyl-sn-glycerol 3-phosphate (lysophosphatidic acid or LPA). Third, the enzyme 1-acyl-sn-glycerol-3-phosphate acyltransferase converts LPA into phosphatidic acid (PA or 1,2-diacyl-sn-glycerol 3-phosphate) by esterifying an acyl-group to the sn-2 position of the glycerol backbone. PA is then transferred to the inner mitochondrial membrane to continue cardiolipin synthesis. Fourth, magnesium-dependent phosphatidate cytidylyltransferase catalyzes the conversion of PA into CDP-diacylglycerol. Fifth, CDP-diacylglycerol--glycerol-3-phosphate 3-phosphatidyltransferase synthesizes phosphatidylglycerophosphate (PGP). Sixth, phosphatidylglycerophosphatase and protein-tyrosine phosphatase dephosphorylates PGP to form phosphatidylglycerol (PG). Last, cardiolipin synthase catalyzes the synthesis of cardiolipin by transferring a phosphatidyl group from a second CDP-diacylglycerol to PG. It requires a divalent metal cation cofactor.